One subsystem of Path2Models BMID000000141002, a genome-scale metabolic model of Mycoplasma hyorhinis (strain HUB-1): 4 reactions and 6 genes.
The model assigns no subsystems; reactions are grouped by the KEGG pathway of their KEGG reaction, so a group may be only a fragment of its pathway. Arrows are two-way because the pipeline did not curate directions.

1. acyl-CoA:1-acyl-sn-glycerol-3-phosphate 2-O-acyltransferase, EC 2.3.1.51
   a 1,2-diacylglycerol-3-phosphate + CoA ⇌ 1-acyl-sn-glycerol 3-phosphate + acyl-CoA  (intracellular)
   Genes: MHR_0416 or MetaCyc_GHIP_424_MONOMER

2. acyl-CoA:sn-glycerol-3-phosphate 1-O-acyltransferase, EC 2.3.1.15
   CoA + 1-acyl-sn-glycerol 3-phosphate ⇌ acyl-CoA + sn-glycerol 3-phosphate(2-)  (intracellular)
   Genes: MHR_0429 or MHR_0496 or MetaCyc_GHIP_445_MONOMER

3. triacylglycerol acylhydrolase, EC 3.1.1.3, 3.1.1.34, 3.1.1.79
   H2O + a triacylglycerol ⇌ H(+) + 1,2-diacyl-sn-glycerol + fatty acid anion  (intracellular)
   Genes: MetaCyc_GHIP_99_MONOMER

4. 1-acylglycerol acylhydrolase, EC 3.1.1.23, 3.1.1.79
   H2O + a monoacylglycerol ⇌ H(+) + fatty acid anion + alditol  (intracellular)

Subsystem: Glycerolipid metabolism